Lactobacillus plantarum strain DSM 20246 (Tjmoutinho/Lactobacillus): Porphyrin and chlorophyll metabolism
Organism: Lactiplantibacillus plantarum
17 reactions and 4 genes.
The model file names no subsystems; reactions are grouped by the subsystem or pathway that their identifiers have in BiGG, VMH, KEGG or MetaCyc, so a group may be only a fragment of its pathway.

1. L-Glutamate:tRNA(Glu) ligase (AMP-forming), EC 6.1.1.17, 6.1.1.24
   ATP + L-Glutamate + tRNA-Glu => PPi + AMP + H+ + L-Glutamyl-tRNA-Glu  (cytosol)
   Genes: 1590_._346_._peg_._816

2. precorrin-8X methylmutase, EC 5.4.1.2, 5.4.99.60
   2 H+ + Cobalt-precorrin 8 <=> Cobyrinate  (cytosol)
   Genes: 1590_._346_._peg_._1157

3. Precorrin 8X 11,12-methylmutase, EC 5.4.1.2, 5.4.99.61
   3 H+ + Precorrin 8 <=> Hydrogenobyrinate  (cytosol)
   Genes: 1590_._346_._peg_._1157

4. protoheme ferro-lyase (protoporphyrin-forming), EC 4.99.1.1
   Protoporphyrin + Fe2+ <=> Heme + 2 H+  (cytosol)
   Genes: 1590_._346_._peg_._1637

5. ATP:cobinamide Cobeta-adenosyltransferase, EC 2.5.1.17
   ATP + H+ + Cobinamide => Triphosphate + Adenosyl cobinamide  (cytosol)

6. Adenosyl cobinamide kinase, EC 2.7.1.156
   ATP + Adenosyl cobinamide <=> ADP + H+ + Adenosyl cobinamide phosphate  (cytosol)
   Genes: 1590_._346_._peg_._2722

7. rxn04413, EC 2.7.1.156
   GTP + Adenosyl cobinamide <=> GDP + H+ + Adenosyl cobinamide phosphate  (cytosol)
   Genes: 1590_._346_._peg_._2722

8. Adenosyl cobinamide phosphate guanyltransferase, EC 2.7.7.62
   GTP + Adenosyl cobinamide phosphate => PPi + H+ + Adenosylcobinamide-GDP  (cytosol)

9. Adenosylcobalamin 5'-phosphate synthase, EC 2.7.8.26
   alpha-Ribazole + Adenosylcobinamide-GDP => H+ + GMP + Calomide  (cytosol)

10. Nicotinate-nucleotide:dimethylbenzimidazole phospho-D-ribosyltransferase, EC 2.4.2.21
   Nicotinate ribonucleotide + Dimethylbenzimidazole => H+ + Niacin + alpha-Ribazole 5'-phosphate  (cytosol)

11. alpha-ribazole 5-phosphate phosphatase, EC 3.1.3.73
   H2O + alpha-Ribazole 5'-phosphate => Phosphate + alpha-Ribazole  (cytosol)

12. Protoporphyrinogen-IX:oxygen oxidoreductase, EC 1.3.3.4
   6 H2O + 2 Protoporphyrin => 3 O2 + 2 ProtoporphyrinogenIX  (cytosol)

13. Coproporphyrinogen:oxygen oxidoreductase(decarboxylating), EC 1.3.3.3
   2 H2O + 2 CO2 + ProtoporphyrinogenIX => O2 + 2 H+ + CoproporphyrinogenIII  (cytosol)

14. Uroporphyrinogen-III carboxy-lyase, EC 4.1.1.37
   4 CO2 + CoproporphyrinogenIII => 4 H+ + UroporphyrinogenIII  (cytosol)

15. S-Adenosyl-L-methionine:uroporphyrin-III C-methyltransferase, EC 2.1.1.107
   2 S-Adenosyl-L-methionine + UroporphyrinogenIII => 2 S-Adenosyl-homocysteine + H+ + Precorrin 2  (cytosol)

16. S-Adenosyl-L-methionine:uroporphyrin-III C-methyltransferase, EC 1.3.1.76
   NAD + Precorrin 2 => NADH + 2 H+ + Sirohydrochlorin  (cytosol)

17. S-Adenosyl-L-methionine:uroporphyrin-III C-methyltransferase, EC 4.99.1.4
   Sirohydrochlorin + Fe2+ => 2 H+ + Siroheme  (cytosol)

Genes: 1590_._346_._peg_._816, 1590_._346_._peg_._2722, 1590_._346_._peg_._1157, 1590_._346_._peg_._1637